SRR9222338.asm1 (Gibbons-Lab/2021_microbiome_course_data): Cofactor and Prosthetic Group Metabolism
Organism: an organism or community that the file does not name
23 reactions and 26 genes.
The model file names no subsystems; reactions are grouped by the subsystem or pathway that their identifiers have in BiGG, VMH, KEGG or MetaCyc, so a group may be only a fragment of its pathway.

1. GTP cyclohydrolase II
   GTP + 3 H2O -> 2 5 Diamino 6 hydroxy 4 5 phosphoribosylamino pyrimidine + Formate + 2 H+ + Diphosphate  (cytosol)
   Genes: k79_4429_12

2. ATP:GTP 3'-diphosphotransferase, EC 2.7.6.5
   ATP + GTP -> AMP + Guanosine 3'-diphosphate 5'-triphosphate + H+  (cytosol)
   Genes: k79_4426_15
   Rhea 22088, 22089; KEGG R00429; MetaNetX MNXR100457

3. Hydroxymethylpyrimidine kinase (ATP)
   4-Amino-5-hydroxymethyl-2-methylpyrimidine + ATP -> 4-Amino-2-methyl-5-phosphomethylpyrimidine + ADP + H+  (cytosol)
   Genes: k79_111_41

4. 6-hydroxymethyl-dihydropterin pyrophosphokinase
   6-hydroxymethyl dihydropterin + ATP -> 6-hydroxymethyl-dihydropterin pyrophosphate + AMP + H+  (cytosol)
   Genes: k79_2017_30

5. Lipoate-ATP adenylate transferase
   ATP + H+ + Lipoate -> Lipoyl-AMP + Diphosphate  (cytosol)
   Genes: k79_1795_2

6. Nicotinamide ribonucleotide phosphohydrolase
   H2O + NMN -> Phosphate + N Ribosylnicotinamide  (cytosol)
   Genes: k79_610_17

7. Nucleotide phosphatase
   Nicotinate D-ribonucleoside + Phosphate <-> Nicotinate + Alpha-D-Ribose 1-phosphate + H+  (cytosol)

8. Pantothenate synthase
   Beta-Alanine + ATP + (R)-Pantoate -> AMP + (R)-Pantothenate + Diphosphate + H+  (cytosol)
   Genes: k79_3200_13

9. Phosphopantothenate-cysteine ligase
   D-4'-Phosphopantothenate + CTP + L-Cysteine -> N-((R)-4-Phosphopantothenoyl)-L-cysteine + CMP + Diphosphate + H+  (cytosol)
   Genes: k79_3465_48

10. Pyridoxal kinase
   ATP + Pyridoxal -> ADP + Pyridoxal 5'-phosphate + H+  (cytosol)
   Genes: k79_111_41

11. Riboflavin kinase
   ATP + Riboflavin C17H20N4O6 -> ADP + FMN C17H19N4O9P + H+  (cytosol)
   Genes: k79_2869_47

12. FMN adenylyltransferase
   ATP + FMN C17H19N4O9P + H+ -> Flavin adenine dinucleotide oxidized + Diphosphate  (cytosol)
   Genes: k79_2869_47

13. Riboflavin synthase
   4-(1-D-Ribitylamino)-5-aminouracil + 3,4-dihydroxy-2-butanone 4-phosphate -> 6,7-Dimethyl-8-(1-D-ribityl)lumazine + 2 H2O + Phosphate  (cytosol)
   Genes: k79_4429_11

14. Staphyloferrin A Mediated Iron Acquisition
   Fe2+ + Staphyloferrin A <-> Iron bound extracellular staphyloferrin A  (extracellular space)
   Genes: k79_297_2 and k79_610_3

15. Staphyloferrin B Mediated Iron Acquisition
   Fe2+ + Staphyloferrin B <-> Iron bound extracellular staphyloferrin B  (extracellular space)
   Genes: k79_297_2 and k79_610_3

16. Superoxide dismutase
   2 Superoxide anion + 2 H+ -> Hydrogen peroxide + O2  (cytosol)
   Genes: k79_1403_73

17. Hydrogen peroxide reductase (thioredoxin), EC 1.11.1.15, 1.11.1.16
   Hydrogen peroxide + Reduced thioredoxin -> 2 H2O + Oxidized thioredoxin  (cytosol)
   Genes: k79_111_81 or k79_1752_45 or k79_3200_36 or k79_4324_69 or k79_609_36 or (k79_111_115 and k79_4324_69) or (k79_111_81 and k79_3200_36) or (k79_111_81 and k79_609_36) or (k79_3200_36 and k79_4324_69) or (k79_4324_69 and k79_609_36) or (k79_3200_35 and k79_3200_36 and k79_4324_69)
   MetaNetX MNXR104815

18. Thiazole phosphate synthesis
   ATP + L-Cysteine + 1-deoxy-D-xylulose 5-phosphate + L-Tyrosine -> 4-Hydroxy-benzyl alcohol + 4-Methyl-5-(2-phosphoethyl)-thiazole + L-Alanine + AMP + CO2 + H2O + Diphosphate + H+  (cytosol)
   Genes: k79_193_4

19. Glycine-cleavage complex
   GcvH N6-(lipoyl)lysine + Glycine + H+ -> CO2 + S-Aminomethyldihydrolipoylprotein (gcvH)  (cytosol)
   Genes: k79_1634_4 and k79_4261_22

20. Glycine cleavage complex
   S-Aminomethyldihydrolipoylprotein (gcvH) + 5,6,7,8-Tetrahydrofolate -> Dihydrolipolprotein (gcvH) + 5,10-Methylenetetrahydrofolate + Ammonium  (cytosol)
   Genes: k79_4261_22 and k79_4261_57

21. Glycine-cleavage complex
   Dihydrolipolprotein (gcvH) + Nicotinamide adenine dinucleotide <-> GcvH N6-(lipoyl)lysine + H+ + Nicotinamide adenine dinucleotide - reduced  (cytosol)
   Genes: k79_3506_30 and k79_4261_22

22. GcvH-L complex ADP ribosylation
   N-Lipoyl gcvh-L protein + Nicotinamide adenine dinucleotide -> N-Lipoyl ADP-ribose gcvh-L protein + Nicotinamide  (cytosol)

23. GcvH-L complex reverse ADP ribosylation
   N-Lipoyl ADP-ribose gcvh-L protein + H2O -> ADPribose + N-Lipoyl gcvh-L protein + H+  (cytosol)
   Genes: k79_553_4